blankName (JBiaggi/GECKO): Fatty acid elongation
Organism: Yarrowia lipolytica CLIB122
48 reactions and 13 genes.

1. elongase I (3-oxotetradecanoyl-CoA) (2154)
   lauroyl-CoA [endoplasmic reticulum membrane] + malonyl-CoA [endoplasmic reticulum membrane] + H+_p+1 [endoplasmic reticulum membrane] + 27.9977 prot_Q6CDY7 [cytoplasm] → carbon dioxide [endoplasmic reticulum membrane] + 3-oxotetradecanoyl-CoA [endoplasmic reticulum membrane] + coenzyme A [endoplasmic reticulum membrane]
   Genes: YALI0B20196g

2. B-ketoacyl-CoA reductase ((S)-3-hydroxytetradecanoyl-CoA) (2161)
   3-oxotetradecanoyl-CoA [endoplasmic reticulum membrane] + NADPH [endoplasmic reticulum membrane] + H+_p+1 [endoplasmic reticulum membrane] + 0.417887 prot_Q6CHP1 [cytoplasm] → NADP(+) [endoplasmic reticulum membrane] + (S)-3-hydroxytetradecanoyl-CoA [endoplasmic reticulum membrane]
   Genes: YALI0A06787g

3. B-hydroxyacyl-CoA dehydratase (trans-tetradec-2-enoyl-CoA) (2168)
   (S)-3-hydroxytetradecanoyl-CoA [endoplasmic reticulum membrane] + 5.32277 prot_Q6C203 [cytoplasm] → H2O [endoplasmic reticulum membrane] + trans-tetradec-2-enoyl-CoA [endoplasmic reticulum membrane]
   Genes: YALI0F11935g

4. B-hydroxyacyl-CoA dehydratase (trans-tetradec-2-enoyl-CoA) (reversible) (2168_REV)
   H2O [endoplasmic reticulum membrane] + trans-tetradec-2-enoyl-CoA [endoplasmic reticulum membrane] + 6.02777 prot_Q6C203 [cytoplasm] → (S)-3-hydroxytetradecanoyl-CoA [endoplasmic reticulum membrane]
   Genes: YALI0F11935g

5. trans-2-enoyl-CoA reductase (n-C14:0CoA) (2175)
   NADPH [endoplasmic reticulum membrane] + trans-tetradec-2-enoyl-CoA [endoplasmic reticulum membrane] + H+_p+1 [endoplasmic reticulum membrane] + 69.9179 prot_Q6CHU1 [cytoplasm] → myristoyl-CoA [endoplasmic reticulum membrane] + NADP(+) [endoplasmic reticulum membrane]
   Genes: YALI0A04983g

6. elongase I (3-oxopalmitoyl-CoA) (2155)
   malonyl-CoA [endoplasmic reticulum membrane] + myristoyl-CoA [endoplasmic reticulum membrane] + H+_p+1 [endoplasmic reticulum membrane] + 28.3258 prot_Q6CDY7 [cytoplasm] → carbon dioxide [endoplasmic reticulum membrane] + 3-oxopalmitoyl-CoA [endoplasmic reticulum membrane] + coenzyme A [endoplasmic reticulum membrane]
   Genes: YALI0B20196g

7. B-ketoacyl-CoA reductase ((S)-3-hydroxypalmitoyl-CoA) (2162)
   3-oxopalmitoyl-CoA [endoplasmic reticulum membrane] + NADPH [endoplasmic reticulum membrane] + H+_p+1 [endoplasmic reticulum membrane] + 0.439546 prot_Q6CHP1 [cytoplasm] → NADP(+) [endoplasmic reticulum membrane] + (S)-3-hydroxypalmitoyl-CoA [endoplasmic reticulum membrane]
   Genes: YALI0A06787g

8. B-hydroxyacyl-CoA dehydratase (trans-hexadec-2-enoyl-CoA) (2169)
   (S)-3-hydroxypalmitoyl-CoA [endoplasmic reticulum membrane] + 5.24684 prot_Q6C203 [cytoplasm] → H2O [endoplasmic reticulum membrane] + trans-hexadec-2-enoyl-CoA [endoplasmic reticulum membrane]
   Genes: YALI0F11935g

9. B-hydroxyacyl-CoA dehydratase (trans-hexadec-2-enoyl-CoA) (reversible) (2169_REV)
   H2O [endoplasmic reticulum membrane] + trans-hexadec-2-enoyl-CoA [endoplasmic reticulum membrane] + 0.0586375 prot_Q6C203 [cytoplasm] → (S)-3-hydroxypalmitoyl-CoA [endoplasmic reticulum membrane]
   Genes: YALI0F11935g

10. trans-2-enoyl-CoA reductase (n-C16:0CoA) (2176)
   NADPH [endoplasmic reticulum membrane] + trans-hexadec-2-enoyl-CoA [endoplasmic reticulum membrane] + H+_p+1 [endoplasmic reticulum membrane] + 0.271681 prot_Q6CHU1 [cytoplasm] → palmitoyl-CoA [endoplasmic reticulum membrane] + NADP(+) [endoplasmic reticulum membrane]
   Genes: YALI0A04983g

11. elongase II (3-oxooctadecanoyl-CoA) (2156)
   malonyl-CoA [endoplasmic reticulum membrane] + palmitoyl-CoA [endoplasmic reticulum membrane] + H+_p+1 [endoplasmic reticulum membrane] + 28.6379 prot_Q6CDY7 [cytoplasm] → carbon dioxide [endoplasmic reticulum membrane] + 3-oxooctadecanoyl-CoA [endoplasmic reticulum membrane] + coenzyme A [endoplasmic reticulum membrane]
   Genes: YALI0B20196g

12. B-ketoacyl-CoA reductase (3-hydroxyoctadecanoyl-CoA) (2163)
   3-oxooctadecanoyl-CoA [endoplasmic reticulum membrane] + NADPH [endoplasmic reticulum membrane] + H+_p+1 [endoplasmic reticulum membrane] + 0.460274 prot_Q6CHP1 [cytoplasm] → NADP(+) [endoplasmic reticulum membrane] + 3-hydroxyoctadecanoyl-CoA [endoplasmic reticulum membrane]
   Genes: YALI0A06787g

13. B-hydroxyacyl-CoA dehydratase (trans-octadec-2-enoyl-CoA) (2170)
   3-hydroxyoctadecanoyl-CoA [endoplasmic reticulum membrane] + 5.17905 prot_Q6C203 [cytoplasm] → H2O [endoplasmic reticulum membrane] + trans-octadec-2-enoyl-CoA [endoplasmic reticulum membrane]
   Genes: YALI0F11935g

14. B-hydroxyacyl-CoA dehydratase (trans-octadec-2-enoyl-CoA) (reversible) (2170_REV)
   H2O [endoplasmic reticulum membrane] + trans-octadec-2-enoyl-CoA [endoplasmic reticulum membrane] + 5.78704 prot_Q6C203 [cytoplasm] → 3-hydroxyoctadecanoyl-CoA [endoplasmic reticulum membrane]
   Genes: YALI0F11935g

15. trans-2-enoyl-CoA reductase (n-C18:0CoA) (2177)
   NADPH [endoplasmic reticulum membrane] + trans-octadec-2-enoyl-CoA [endoplasmic reticulum membrane] + H+_p+1 [endoplasmic reticulum membrane] + 69.6386 prot_Q6CHU1 [cytoplasm] → stearoyl-CoA [endoplasmic reticulum membrane] + NADP(+) [endoplasmic reticulum membrane]
   Genes: YALI0A04983g

16. elongase II or III (3-oxoicosanoyl-CoA) (2157)
   malonyl-CoA [endoplasmic reticulum membrane] + stearoyl-CoA [endoplasmic reticulum membrane] + H+_p+1 [endoplasmic reticulum membrane] + 28.9812 prot_Q6CDY7 [cytoplasm] → carbon dioxide [endoplasmic reticulum membrane] + 3-oxoicosanoyl-CoA [endoplasmic reticulum membrane] + coenzyme A [endoplasmic reticulum membrane]
   Genes: YALI0B20196g

17. B-ketoacyl-CoA reductase (3-hydroxyicosanoyl-CoA) (2164)
   3-oxoicosanoyl-CoA [endoplasmic reticulum membrane] + NADPH [endoplasmic reticulum membrane] + H+_p+1 [endoplasmic reticulum membrane] + 0.480104 prot_Q6CHP1 [cytoplasm] → NADP(+) [endoplasmic reticulum membrane] + 3-hydroxyicosanoyl-CoA [endoplasmic reticulum membrane]
   Genes: YALI0A06787g

18. B-hydroxyacyl-CoA dehydratase (trans-icos-2-enoyl-CoA) (2171)
   3-hydroxyicosanoyl-CoA [endoplasmic reticulum membrane] + 5.12827 prot_Q6C203 [cytoplasm] → H2O [endoplasmic reticulum membrane] + trans-icos-2-enoyl-CoA [endoplasmic reticulum membrane]
   Genes: YALI0F11935g

19. B-hydroxyacyl-CoA dehydratase (trans-icos-2-enoyl-CoA) (reversible) (2171_REV)
   H2O [endoplasmic reticulum membrane] + trans-icos-2-enoyl-CoA [endoplasmic reticulum membrane] + 0.0586375 prot_Q6C203 [cytoplasm] → 3-hydroxyicosanoyl-CoA [endoplasmic reticulum membrane]
   Genes: YALI0F11935g

20. trans-2-enoyl-CoA reductase (n-C20:0CoA) (2178)
   NADPH [endoplasmic reticulum membrane] + trans-icos-2-enoyl-CoA [endoplasmic reticulum membrane] + H+_p+1 [endoplasmic reticulum membrane] + 0.271681 prot_Q6CHU1 [cytoplasm] → icosanoyl-CoA [endoplasmic reticulum membrane] + NADP(+) [endoplasmic reticulum membrane]
   Genes: YALI0A04983g

21. elongase II or III (3-oxodocosanoyl-CoA) (2158)
   malonyl-CoA [endoplasmic reticulum membrane] + icosanoyl-CoA [endoplasmic reticulum membrane] + H+_p+1 [endoplasmic reticulum membrane] + 29.3743 prot_Q6CDY7 [cytoplasm] → carbon dioxide [endoplasmic reticulum membrane] + 3-oxodocosanoyl-CoA [endoplasmic reticulum membrane] + coenzyme A [endoplasmic reticulum membrane]
   Genes: YALI0B20196g

22. B-ketoacyl-CoA reductase (3-hydroxydocosanoyl-CoA) (2165)
   3-oxodocosanoyl-CoA [endoplasmic reticulum membrane] + NADPH [endoplasmic reticulum membrane] + H+_p+1 [endoplasmic reticulum membrane] + 0.49908 prot_Q6CHP1 [cytoplasm] → NADP(+) [endoplasmic reticulum membrane] + 3-hydroxydocosanoyl-CoA [endoplasmic reticulum membrane]
   Genes: YALI0A06787g

23. B-hydroxyacyl-CoA dehydratase (trans-docos-2-enoyl-CoA) (2172)
   3-hydroxydocosanoyl-CoA [endoplasmic reticulum membrane] + 5.08387 prot_Q6C203 [cytoplasm] → H2O [endoplasmic reticulum membrane] + trans-docos-2-enoyl-CoA [endoplasmic reticulum membrane]
   Genes: YALI0F11935g

24. B-hydroxyacyl-CoA dehydratase (trans-docos-2-enoyl-CoA) (reversible) (2172_REV)
   H2O [endoplasmic reticulum membrane] + trans-docos-2-enoyl-CoA [endoplasmic reticulum membrane] + 6.48121 prot_Q6C203 [cytoplasm] → 3-hydroxydocosanoyl-CoA [endoplasmic reticulum membrane]
   Genes: YALI0F11935g

25. trans-2-enoyl-CoA reductase (n-C22:0CoA) (2179)
   NADPH [endoplasmic reticulum membrane] + trans-docos-2-enoyl-CoA [endoplasmic reticulum membrane] + H+_p+1 [endoplasmic reticulum membrane] + 62.8212 prot_Q6CHU1 [cytoplasm] → docosanoyl-CoA [endoplasmic reticulum membrane] + NADP(+) [endoplasmic reticulum membrane]
   Genes: YALI0A04983g

26. elongase II or III (3-oxotetracosanoyl-CoA) (2159)
   malonyl-CoA [endoplasmic reticulum membrane] + docosanoyl-CoA [endoplasmic reticulum membrane] + H+_p+1 [endoplasmic reticulum membrane] + 29.7356 prot_Q6CDY7 [cytoplasm] → carbon dioxide [endoplasmic reticulum membrane] + 3-oxotetracosanoyl-CoA [endoplasmic reticulum membrane] + coenzyme A [endoplasmic reticulum membrane]
   Genes: YALI0B20196g

27. B-ketoacyl-CoA reductase (3-hydroxytetracosanoyl-CoA) (2166)
   3-oxotetracosanoyl-CoA [endoplasmic reticulum membrane] + NADPH [endoplasmic reticulum membrane] + H+_p+1 [endoplasmic reticulum membrane] + 0.51724 prot_Q6CHP1 [cytoplasm] → NADP(+) [endoplasmic reticulum membrane] + 3-hydroxytetracosanoyl-CoA [endoplasmic reticulum membrane]
   Genes: YALI0A06787g

28. B-hydroxyacyl-CoA dehydratase (trans-tetracos-2-enoyl-CoA) (2173)
   3-hydroxytetracosanoyl-CoA [endoplasmic reticulum membrane] + 5.04328 prot_Q6C203 [cytoplasm] → H2O [endoplasmic reticulum membrane] + trans-tetracos-2-enoyl-CoA [endoplasmic reticulum membrane]
   Genes: YALI0F11935g

29. B-hydroxyacyl-CoA dehydratase (trans-tetracos-2-enoyl-CoA) (reversible) (2173_REV)
   H2O [endoplasmic reticulum membrane] + trans-tetracos-2-enoyl-CoA [endoplasmic reticulum membrane] + 0.0586375 prot_Q6C203 [cytoplasm] → 3-hydroxytetracosanoyl-CoA [endoplasmic reticulum membrane]
   Genes: YALI0F11935g

30. trans-2-enoyl-CoA reductase (n-C24:0CoA) (2180)
   NADPH [endoplasmic reticulum membrane] + trans-tetracos-2-enoyl-CoA [endoplasmic reticulum membrane] + H+_p+1 [endoplasmic reticulum membrane] + 0.271681 prot_Q6CHU1 [cytoplasm] → tetracosanoyl-CoA [endoplasmic reticulum membrane] + NADP(+) [endoplasmic reticulum membrane]
   Genes: YALI0A04983g

31. elongase III (3-oxohexacosanoyl-CoA) (2160)
   malonyl-CoA [endoplasmic reticulum membrane] + tetracosanoyl-CoA [endoplasmic reticulum membrane] + H+_p+1 [endoplasmic reticulum membrane] + 30.0797 prot_Q6CDY7 [cytoplasm] → carbon dioxide [endoplasmic reticulum membrane] + 3-oxohexacosanoyl-CoA [endoplasmic reticulum membrane] + coenzyme A [endoplasmic reticulum membrane]
   Genes: YALI0B20196g

32. B-ketoacyl-CoA reductase ((S)-3-hydroxyhexacosanoyl-CoA) (2167)
   3-oxohexacosanoyl-CoA [endoplasmic reticulum membrane] + NADPH [endoplasmic reticulum membrane] + H+_p+1 [endoplasmic reticulum membrane] + 0.534626 prot_Q6CHP1 [cytoplasm] → NADP(+) [endoplasmic reticulum membrane] + (S)-3-hydroxyhexacosanoyl-CoA [endoplasmic reticulum membrane]
   Genes: YALI0A06787g

33. B-hydroxyacyl-CoA dehydratase (trans-hexacos-2-enoyl-CoA) (2174)
   (S)-3-hydroxyhexacosanoyl-CoA [endoplasmic reticulum membrane] + 5.00931 prot_Q6C203 [cytoplasm] → H2O [endoplasmic reticulum membrane] + trans-hexacos-2-enoyl-CoA [endoplasmic reticulum membrane]
   Genes: YALI0F11935g

34. B-hydroxyacyl-CoA dehydratase (trans-hexacos-2-enoyl-CoA) (reversible) (2174_REV)
   H2O [endoplasmic reticulum membrane] + trans-hexacos-2-enoyl-CoA [endoplasmic reticulum membrane] + 5.50078 prot_Q6C203 [cytoplasm] → (S)-3-hydroxyhexacosanoyl-CoA [endoplasmic reticulum membrane]
   Genes: YALI0F11935g

35. trans-2-enoyl-CoA reductase (n-C26:0CoA) (2181)
   NADPH [endoplasmic reticulum membrane] + trans-hexacos-2-enoyl-CoA [endoplasmic reticulum membrane] + H+_p+1 [endoplasmic reticulum membrane] + 70.5784 prot_Q6CHU1 [cytoplasm] → NADP(+) [endoplasmic reticulum membrane] + hexacosanoyl-CoA [endoplasmic reticulum membrane]
   Genes: YALI0A04983g

36. fatty-acid--CoA ligase (decanoate) (399)
   coenzyme A [peroxisome] + ATP [peroxisome] + decanoate [peroxisome] + 29.5421 prot_Q6C5Q8 [cytoplasm] → decanoyl-CoA [peroxisome] + AMP [peroxisome] + diphosphate [peroxisome]
   Genes: YALI0E16016g

37. fatty-acid--CoA ligase (dodecanoate) (400)
   coenzyme A [peroxisome] + ATP [peroxisome] + laurate [peroxisome] + 29.1961 prot_Q6C5Q8 [cytoplasm] → lauroyl-CoA [peroxisome] + AMP [peroxisome] + diphosphate [peroxisome]
   Genes: YALI0E16016g

38. fatty-acid--CoA ligase (hexadecanoate) (402)
   coenzyme A [peroxisome] + ATP [peroxisome] + palmitate [peroxisome] + 30.8612 prot_Q6C5Q8 [cytoplasm] → palmitoyl-CoA [peroxisome] + AMP [peroxisome] + diphosphate [peroxisome]
   Genes: YALI0E16016g

39. fatty-acid--CoA ligase (octanoate) (410)
   coenzyme A [peroxisome] + ATP [peroxisome] + octanoate [peroxisome] + 29.495 prot_Q6C5Q8 [cytoplasm] → octanoyl-CoA [peroxisome] + AMP [peroxisome] + diphosphate [peroxisome]
   Genes: YALI0E16016g

40. fatty-acid--CoA ligase (tetradecanoate) (412)
   coenzyme A [peroxisome] + ATP [peroxisome] + myristate [peroxisome] + 31.7443 prot_Q6C5Q8 [cytoplasm] → myristoyl-CoA [peroxisome] + AMP [peroxisome] + diphosphate [peroxisome]
   Genes: YALI0E16016g

41. oleoyl-CoA desaturase (n-C18:1CoA - n-C18:2CoA), ER membrane (yli0009_EXP_1)
   oxygen [endoplasmic reticulum membrane] + NADH [endoplasmic reticulum membrane] + oleoyl-CoA [endoplasmic reticulum membrane] + H+_p+1 [endoplasmic reticulum membrane] + 0.32533 prot_Q6C297 [cytoplasm] → 2 H2O [endoplasmic reticulum membrane] + NAD [endoplasmic reticulum membrane] + linoleoyl-CoA [endoplasmic reticulum membrane]
   Genes: YALI0F09603g

42. oleoyl-CoA desaturase (n-C18:1CoA - n-C18:2CoA), ER membrane (yli0009_EXP_2)
   oxygen [endoplasmic reticulum membrane] + NADH [endoplasmic reticulum membrane] + oleoyl-CoA [endoplasmic reticulum membrane] + H+_p+1 [endoplasmic reticulum membrane] + 0.00626569 prot_Q6C7T0 [cytoplasm] → 2 H2O [endoplasmic reticulum membrane] + NAD [endoplasmic reticulum membrane] + linoleoyl-CoA [endoplasmic reticulum membrane]
   Genes: YALI0D25630g

43. oleoyl-CoA desaturase (n-C18:1CoA - n-C18:2CoA), ER membrane (yli0009_EXP_3)
   oxygen + NADH + oleoyl-CoA + H+_p+1 → 2 H2O + NAD + linoleoyl-CoA  (endoplasmic reticulum membrane)
   Genes: YALI0E07787g

44. oleoyl-CoA desaturase (n-C18:1CoA - n-C18:2CoA), ER membrane (yli0009_EXP_4)
   oxygen [endoplasmic reticulum membrane] + NADH [endoplasmic reticulum membrane] + oleoyl-CoA [endoplasmic reticulum membrane] + H+_p+1 [endoplasmic reticulum membrane] + 0.00625338 prot_Q6CGT5 [cytoplasm] → 2 H2O [endoplasmic reticulum membrane] + NAD [endoplasmic reticulum membrane] + linoleoyl-CoA [endoplasmic reticulum membrane]
   Genes: YALI0A16379g

45. oleoyl-CoA desaturase (n-C18:1CoA - n-C18:2CoA), ER membrane (yli0009_EXP_5)
   oxygen [endoplasmic reticulum membrane] + NADH [endoplasmic reticulum membrane] + oleoyl-CoA [endoplasmic reticulum membrane] + H+_p+1 [endoplasmic reticulum membrane] + 0.584687 prot_Q6C5R5 [cytoplasm] → 2 H2O [endoplasmic reticulum membrane] + NAD [endoplasmic reticulum membrane] + linoleoyl-CoA [endoplasmic reticulum membrane]
   Genes: YALI0E15818g

46. oleoyl-CoA desaturase (n-C18:1CoA - n-C18:2CoA), ER membrane (yli0009_EXP_6)
   oxygen [endoplasmic reticulum membrane] + NADH [endoplasmic reticulum membrane] + oleoyl-CoA [endoplasmic reticulum membrane] + H+_p+1 [endoplasmic reticulum membrane] + 3.56725 prot_Q6CAJ7 [cytoplasm] → 2 H2O [endoplasmic reticulum membrane] + NAD [endoplasmic reticulum membrane] + linoleoyl-CoA [endoplasmic reticulum membrane]
   Genes: YALI0D02167g

47. oleoyl-CoA desaturase (n-C18:1CoA - n-C18:2CoA), ER membrane (yli0009_EXP_7)
   oxygen [endoplasmic reticulum membrane] + NADH [endoplasmic reticulum membrane] + oleoyl-CoA [endoplasmic reticulum membrane] + H+_p+1 [endoplasmic reticulum membrane] + 0.00624241 prot_Q6CGX5 [cytoplasm] → 2 H2O [endoplasmic reticulum membrane] + NAD [endoplasmic reticulum membrane] + linoleoyl-CoA [endoplasmic reticulum membrane]
   Genes: YALI0A15147g

48. oleoyl-CoA desaturase (n-C18:1CoA - n-C18:2CoA), ER membrane (yli0009_EXP_8)
   oxygen [endoplasmic reticulum membrane] + NADH [endoplasmic reticulum membrane] + oleoyl-CoA [endoplasmic reticulum membrane] + H+_p+1 [endoplasmic reticulum membrane] + 0.00633759 prot_Q6C6P0 [cytoplasm] → 2 H2O [endoplasmic reticulum membrane] + NAD [endoplasmic reticulum membrane] + linoleoyl-CoA [endoplasmic reticulum membrane]
   Genes: YALI0E07766g